A KEGG organism pathway
Organism: Castellaniella defragrans (Prokaryotes > Bacteria > Betaproteobacteria > Castellaniella)
Projected from a reference pathway through KEGG orthologs, so not all of it need apply to this organism.

Reaction sequence 1
(1) Acetyl-[acyl-carrier protein] + Malonyl-[acyl-carrier protein] => Acetoacetyl-[acp]. Acetyl-[acyl-carrier protein] + Malonyl-[acyl-carrier protein] <=> Acetoacetyl-[acp] + CO2 + Acyl-carrier protein (R04355, EC 2.3.1.179, 2.3.1.41). Catalysed by 3-oxoacyl-[acyl-carrier-protein] synthase I: BN940_10511; 3-oxoacyl-[acyl-carrier-protein] synthase II: BN940_05431.
(2) Acetoacetyl-[acp] => (3R)-3-Hydroxybutanoyl-[acyl-carrier protein]. (3R)-3-Hydroxybutanoyl-[acyl-carrier protein] + NADP+ <=> Acetoacetyl-[acp] + NADPH + H+ (R04533, EC 1.1.1.100). Catalysed by 3-oxoacyl-[acyl-carrier protein] reductase: BN940_01336, BN940_01441, BN940_05416, BN940_06701, BN940_06761, BN940_15416.
(3) (3R)-3-Hydroxybutanoyl-[acyl-carrier protein] => But-2-enoyl-[acyl-carrier protein]. (3R)-3-Hydroxybutanoyl-[acyl-carrier protein] <=> But-2-enoyl-[acyl-carrier protein] + H2O (R04428, EC 4.2.1.59). Catalysed by 3-hydroxyacyl-[acyl-carrier protein] dehydratase / trans-2-decenoyl-[acyl-carrier protein] isomerase: BN940_10516; 3-hydroxyacyl-[acyl-carrier-protein] dehydratase: BN940_09936.
(4) But-2-enoyl-[acyl-carrier protein] => Butyryl-[acp]. Butyryl-[acp] + NAD+ <=> But-2-enoyl-[acyl-carrier protein] + NADH + H+ (R04429, EC 1.3.1.9). Catalysed by enoyl-[acyl-carrier protein] reductase I: BN940_17576. Alternatively: Butyryl-[acp] + NADP+ <=> But-2-enoyl-[acyl-carrier protein] + NADPH + H+ (R04430, EC 1.3.1.10). Catalysed by enoyl-[acyl-carrier protein] reductase I: BN940_17576.
(5) Butyryl-[acp] + Malonyl-[acyl-carrier protein] => 3-Oxohexanoyl-[acp]. Butyryl-[acp] + Malonyl-[acyl-carrier protein] <=> 3-Oxohexanoyl-[acp] + CO2 + Acyl-carrier protein (R04952, EC 2.3.1.179, 2.3.1.41). Catalysed by 3-oxoacyl-[acyl-carrier-protein] synthase I: BN940_10511; 3-oxoacyl-[acyl-carrier-protein] synthase II: BN940_05431.
(6) 3-Oxohexanoyl-[acp] => (3R)-3-Hydroxyhexanoyl-[acyl-carrier protein]. (3R)-3-Hydroxyhexanoyl-[acyl-carrier protein] + NADP+ <=> 3-Oxohexanoyl-[acp] + NADPH + H+ (R04953, EC 1.1.1.100). Catalysed by 3-oxoacyl-[acyl-carrier protein] reductase: BN940_01336, BN940_01441, BN940_05416, BN940_06701, BN940_06761, BN940_15416.
(7) (3R)-3-Hydroxyhexanoyl-[acyl-carrier protein] => trans-Hex-2-enoyl-[acp]. (3R)-3-Hydroxyhexanoyl-[acyl-carrier protein] <=> trans-Hex-2-enoyl-[acp] + H2O (R04954, EC 4.2.1.59). Catalysed by 3-hydroxyacyl-[acyl-carrier protein] dehydratase / trans-2-decenoyl-[acyl-carrier protein] isomerase: BN940_10516; 3-hydroxyacyl-[acyl-carrier-protein] dehydratase: BN940_09936.
(8) trans-Hex-2-enoyl-[acp] => Hexanoyl-[acp]. Hexanoyl-[acp] + NAD+ <=> trans-Hex-2-enoyl-[acp] + NADH + H+ (R04955, EC 1.3.1.9). Catalysed by enoyl-[acyl-carrier protein] reductase I: BN940_17576. Alternatively: Hexanoyl-[acp] + NADP+ <=> trans-Hex-2-enoyl-[acp] + NADPH + H+ (R04956, EC 1.3.1.10). Catalysed by enoyl-[acyl-carrier protein] reductase I: BN940_17576.
(9) Hexanoyl-[acp] + Malonyl-[acyl-carrier protein] => 3-Oxooctanoyl-[acp]. Hexanoyl-[acp] + Malonyl-[acyl-carrier protein] <=> 3-Oxooctanoyl-[acp] + CO2 + Acyl-carrier protein (R04957, EC 2.3.1.179, 2.3.1.41). Catalysed by 3-oxoacyl-[acyl-carrier-protein] synthase I: BN940_10511; 3-oxoacyl-[acyl-carrier-protein] synthase II: BN940_05431.
(10) 3-Oxooctanoyl-[acp] => (3R)-3-Hydroxyoctanoyl-[acyl-carrier protein]. (3R)-3-Hydroxyoctanoyl-[acyl-carrier protein] + NADP+ <=> 3-Oxooctanoyl-[acp] + NADPH + H+ (R04536, EC 1.1.1.100). Catalysed by 3-oxoacyl-[acyl-carrier protein] reductase: BN940_01336, BN940_01441, BN940_05416, BN940_06701, BN940_06761, BN940_15416.
(11) (3R)-3-Hydroxyoctanoyl-[acyl-carrier protein] => trans-Oct-2-enoyl-[acp]. (3R)-3-Hydroxyoctanoyl-[acyl-carrier protein] <=> trans-Oct-2-enoyl-[acp] + H2O (R04537, EC 4.2.1.59). Catalysed by 3-hydroxyacyl-[acyl-carrier protein] dehydratase / trans-2-decenoyl-[acyl-carrier protein] isomerase: BN940_10516; 3-hydroxyacyl-[acyl-carrier-protein] dehydratase: BN940_09936.
(12) trans-Oct-2-enoyl-[acp] => Octanoyl-[acp]. Octanoyl-[acp] + NAD+ <=> trans-Oct-2-enoyl-[acp] + NADH + H+ (R04958, EC 1.3.1.9). Catalysed by enoyl-[acyl-carrier protein] reductase I: BN940_17576. Alternatively: Octanoyl-[acp] + NADP+ <=> trans-Oct-2-enoyl-[acp] + NADPH + H+ (R04959, EC 1.3.1.10). Catalysed by enoyl-[acyl-carrier protein] reductase I: BN940_17576.
(13) Octanoyl-[acp] + Malonyl-[acyl-carrier protein] => 3-Oxodecanoyl-[acp]. Octanoyl-[acp] + Malonyl-[acyl-carrier protein] <=> 3-Oxodecanoyl-[acp] + CO2 + Acyl-carrier protein (R04960, EC 2.3.1.179, 2.3.1.41). Catalysed by 3-oxoacyl-[acyl-carrier-protein] synthase I: BN940_10511; 3-oxoacyl-[acyl-carrier-protein] synthase II: BN940_05431.
(14) 3-Oxodecanoyl-[acp] => (3R)-3-Hydroxydecanoyl-[acyl-carrier protein]. (3R)-3-Hydroxydecanoyl-[acyl-carrier protein] + NADP+ <=> 3-Oxodecanoyl-[acp] + NADPH (R04534, EC 1.1.1.100). Catalysed by 3-oxoacyl-[acyl-carrier protein] reductase: BN940_01336, BN940_01441, BN940_05416, BN940_06701, BN940_06761, BN940_15416.
(15) (3R)-3-Hydroxydecanoyl-[acyl-carrier protein] => trans-Dec-2-enoyl-[acp]. (3R)-3-Hydroxydecanoyl-[acyl-carrier protein] <=> trans-Dec-2-enoyl-[acp] + H2O (R04535, EC 4.2.1.59). Catalysed by 3-hydroxyacyl-[acyl-carrier protein] dehydratase / trans-2-decenoyl-[acyl-carrier protein] isomerase: BN940_10516; 3-hydroxyacyl-[acyl-carrier-protein] dehydratase: BN940_09936.
(16) trans-Dec-2-enoyl-[acp] => Decanoyl-[acp]. Decanoyl-[acp] + NAD+ <=> trans-Dec-2-enoyl-[acp] + NADH + H+ (R04961, EC 1.3.1.9). Catalysed by enoyl-[acyl-carrier protein] reductase I: BN940_17576. Alternatively: Decanoyl-[acp] + NADP+ <=> trans-Dec-2-enoyl-[acp] + NADPH + H+ (R04962, EC 1.3.1.10). Catalysed by enoyl-[acyl-carrier protein] reductase I: BN940_17576.
(17) Decanoyl-[acp] + Malonyl-[acyl-carrier protein] => 3-Oxododecanoyl-[acp]. Decanoyl-[acp] + Malonyl-[acyl-carrier protein] <=> 3-Oxododecanoyl-[acp] + CO2 + Acyl-carrier protein (R04963, EC 2.3.1.179, 2.3.1.41). Catalysed by 3-oxoacyl-[acyl-carrier-protein] synthase I: BN940_10511; 3-oxoacyl-[acyl-carrier-protein] synthase II: BN940_05431.
(18) 3-Oxododecanoyl-[acp] => (3R)-3-Hydroxydodecanoyl-[acyl-carrier protein]. (3R)-3-Hydroxydodecanoyl-[acyl-carrier protein] + NADP+ <=> 3-Oxododecanoyl-[acp] + NADPH + H+ (R04964, EC 1.1.1.100). Catalysed by 3-oxoacyl-[acyl-carrier protein] reductase: BN940_01336, BN940_01441, BN940_05416, BN940_06701, BN940_06761, BN940_15416.
(19) (3R)-3-Hydroxydodecanoyl-[acyl-carrier protein] => trans-Dodec-2-enoyl-[acp]. (3R)-3-Hydroxydodecanoyl-[acyl-carrier protein] <=> trans-Dodec-2-enoyl-[acp] + H2O (R04965, EC 4.2.1.59). Catalysed by 3-hydroxyacyl-[acyl-carrier protein] dehydratase / trans-2-decenoyl-[acyl-carrier protein] isomerase: BN940_10516; 3-hydroxyacyl-[acyl-carrier-protein] dehydratase: BN940_09936.
(20) trans-Dodec-2-enoyl-[acp] => Dodecanoyl-[acyl-carrier protein]. Dodecanoyl-[acyl-carrier protein] + NAD+ <=> trans-Dodec-2-enoyl-[acp] + NADH + H+ (R04724, EC 1.3.1.9). Catalysed by enoyl-[acyl-carrier protein] reductase I: BN940_17576. Alternatively: Dodecanoyl-[acyl-carrier protein] + NADP+ <=> trans-Dodec-2-enoyl-[acp] + NADPH + H+ (R04725, EC 1.3.1.10). Catalysed by enoyl-[acyl-carrier protein] reductase I: BN940_17576.
(21) Dodecanoyl-[acyl-carrier protein] + Malonyl-[acyl-carrier protein] => 3-Oxotetradecanoyl-[acp]. Dodecanoyl-[acyl-carrier protein] + Malonyl-[acyl-carrier protein] <=> 3-Oxotetradecanoyl-[acp] + CO2 + Acyl-carrier protein (R04726, EC 2.3.1.179, 2.3.1.41). Catalysed by 3-oxoacyl-[acyl-carrier-protein] synthase I: BN940_10511; 3-oxoacyl-[acyl-carrier-protein] synthase II: BN940_05431.
(22) 3-Oxotetradecanoyl-[acp] => (3R)-3-Hydroxytetradecanoyl-[acyl-carrier protein]. (3R)-3-Hydroxytetradecanoyl-[acyl-carrier protein] + NADP+ <=> 3-Oxotetradecanoyl-[acp] + NADPH + H+ (R04566, EC 1.1.1.100). Catalysed by 3-oxoacyl-[acyl-carrier protein] reductase: BN940_01336, BN940_01441, BN940_05416, BN940_06701, BN940_06761, BN940_15416.
(23) (3R)-3-Hydroxytetradecanoyl-[acyl-carrier protein] => trans-Tetradec-2-enoyl-[acp]. (3R)-3-Hydroxytetradecanoyl-[acyl-carrier protein] <=> trans-Tetradec-2-enoyl-[acp] + H2O (R04568, EC 4.2.1.59). Catalysed by 3-hydroxyacyl-[acyl-carrier protein] dehydratase / trans-2-decenoyl-[acyl-carrier protein] isomerase: BN940_10516; 3-hydroxyacyl-[acyl-carrier-protein] dehydratase: BN940_09936.
(24) trans-Tetradec-2-enoyl-[acp] => Tetradecanoyl-[acp]. Tetradecanoyl-[acp] + NAD+ <=> trans-Tetradec-2-enoyl-[acp] + NADH + H+ (R04966, EC 1.3.1.9). Catalysed by enoyl-[acyl-carrier protein] reductase I: BN940_17576. Alternatively: Tetradecanoyl-[acp] + NADP+ <=> trans-Tetradec-2-enoyl-[acp] + NADPH + H+ (R04967, EC 1.3.1.10). Catalysed by enoyl-[acyl-carrier protein] reductase I: BN940_17576.
(25) Tetradecanoyl-[acp] + Malonyl-[acyl-carrier protein] => 3-Oxohexadecanoyl-[acp]. Tetradecanoyl-[acp] + Malonyl-[acyl-carrier protein] <=> 3-Oxohexadecanoyl-[acp] + CO2 + Acyl-carrier protein (R04968, EC 2.3.1.179, 2.3.1.41). Catalysed by 3-oxoacyl-[acyl-carrier-protein] synthase I: BN940_10511; 3-oxoacyl-[acyl-carrier-protein] synthase II: BN940_05431.
(26) 3-Oxohexadecanoyl-[acp] => (3R)-3-Hydroxypalmitoyl-[acyl-carrier protein]. (3R)-3-Hydroxypalmitoyl-[acyl-carrier protein] + NADP+ <=> 3-Oxohexadecanoyl-[acp] + NADPH + H+ (R04543, EC 1.1.1.100). Catalysed by 3-oxoacyl-[acyl-carrier protein] reductase: BN940_01336, BN940_01441, BN940_05416, BN940_06701, BN940_06761, BN940_15416.
(27) (3R)-3-Hydroxypalmitoyl-[acyl-carrier protein] => trans-Hexadec-2-enoyl-[acp]. (3R)-3-Hydroxypalmitoyl-[acyl-carrier protein] <=> trans-Hexadec-2-enoyl-[acp] + H2O (R04544, EC 4.2.1.59). Catalysed by 3-hydroxyacyl-[acyl-carrier protein] dehydratase / trans-2-decenoyl-[acyl-carrier protein] isomerase: BN940_10516; 3-hydroxyacyl-[acyl-carrier-protein] dehydratase: BN940_09936.
(28) trans-Hexadec-2-enoyl-[acp] => Hexadecanoyl-[acp]. Hexadecanoyl-[acp] + NAD+ <=> trans-Hexadec-2-enoyl-[acp] + NADH + H+ (R04969, EC 1.3.1.9). Catalysed by enoyl-[acyl-carrier protein] reductase I: BN940_17576. Alternatively: Hexadecanoyl-[acp] + NADP+ <=> trans-Hexadec-2-enoyl-[acp] + NADPH + H+ (R04970, EC 1.3.1.10). Catalysed by enoyl-[acyl-carrier protein] reductase I: BN940_17576.

Reaction sequence 2
(1) Palmitoyl-CoA => trans-Hexadec-2-enoyl-CoA. Palmitoyl-CoA + FAD <=> trans-Hexadec-2-enoyl-CoA + FADH2 (R01279, EC 1.3.8.7, 1.3.8.8, 1.3.99.-). Catalysed by acyl-CoA dehydrogenase: BN940_14066, BN940_14186; long-chain-acyl-CoA dehydrogenase: BN940_14046; acyl-CoA dehydrogenase: BN940_00536.
(2) trans-Hexadec-2-enoyl-CoA <=> (S)-3-Hydroxyhexadecanoyl-CoA. (S)-3-Hydroxyhexadecanoyl-CoA <=> trans-Hexadec-2-enoyl-CoA + H2O (R04738, EC 4.2.1.17). Catalysed by enoyl-CoA hydratase: BN940_17451; 3-hydroxyacyl-CoA dehydrogenase / enoyl-CoA hydratase / 3-hydroxybutyryl-CoA epimerase: BN940_00546, BN940_14026.
(3) (S)-3-Hydroxyhexadecanoyl-CoA <=> 3-Oxopalmitoyl-CoA. (S)-3-Hydroxyhexadecanoyl-CoA + NAD+ <=> 3-Oxopalmitoyl-CoA + NADH + H+ (R04737, EC 1.1.1.35). Catalysed by 3-hydroxyacyl-CoA dehydrogenase / enoyl-CoA hydratase / 3-hydroxybutyryl-CoA epimerase: BN940_00546, BN940_14026; 3-hydroxyacyl-CoA dehydrogenase: BN940_00196, BN940_15376.
(4) 3-Oxopalmitoyl-CoA <=> Tetradecanoyl-CoA + Acetyl-CoA. Tetradecanoyl-CoA + Acetyl-CoA <=> CoA + 3-Oxopalmitoyl-CoA (R03991, EC 2.3.1.16). Catalysed by acetyl-CoA acyltransferase: BN940_00191.
(5) Tetradecanoyl-CoA => trans-Tetradec-2-enoyl-CoA. Tetradecanoyl-CoA + FAD <=> trans-Tetradec-2-enoyl-CoA + FADH2 (R03990, EC 1.3.8.7, 1.3.8.8, 1.3.99.-). Catalysed by acyl-CoA dehydrogenase: BN940_14066, BN940_14186; long-chain-acyl-CoA dehydrogenase: BN940_14046; acyl-CoA dehydrogenase: BN940_00536.
(6) trans-Tetradec-2-enoyl-CoA <=> (S)-3-Hydroxytetradecanoyl-CoA. (S)-3-Hydroxytetradecanoyl-CoA <=> trans-Tetradec-2-enoyl-CoA + H2O (R04740, EC 4.2.1.17). Catalysed by enoyl-CoA hydratase: BN940_17451; 3-hydroxyacyl-CoA dehydrogenase / enoyl-CoA hydratase / 3-hydroxybutyryl-CoA epimerase: BN940_00546, BN940_14026.
(7) (S)-3-Hydroxytetradecanoyl-CoA <=> 3-Oxotetradecanoyl-CoA. (S)-3-Hydroxytetradecanoyl-CoA + NAD+ <=> 3-Oxotetradecanoyl-CoA + NADH (R04739, EC 1.1.1.35). Catalysed by 3-hydroxyacyl-CoA dehydrogenase / enoyl-CoA hydratase / 3-hydroxybutyryl-CoA epimerase: BN940_00546, BN940_14026; 3-hydroxyacyl-CoA dehydrogenase: BN940_00196, BN940_15376.
(8) 3-Oxotetradecanoyl-CoA <=> Lauroyl-CoA + Acetyl-CoA. Lauroyl-CoA + Acetyl-CoA <=> CoA + 3-Oxotetradecanoyl-CoA (R03858, EC 2.3.1.16). Catalysed by acetyl-CoA acyltransferase: BN940_00191.
(9) Lauroyl-CoA => 2-trans-Dodecenoyl-CoA. Lauroyl-CoA + FAD <=> 2-trans-Dodecenoyl-CoA + FADH2 (R03857, EC 1.3.8.7, 1.3.8.8, 1.3.99.-). Catalysed by acyl-CoA dehydrogenase: BN940_14066, BN940_14186; long-chain-acyl-CoA dehydrogenase: BN940_14046; acyl-CoA dehydrogenase: BN940_00536.
(10) 2-trans-Dodecenoyl-CoA <=> (S)-3-Hydroxydodecanoyl-CoA. (S)-3-Hydroxydodecanoyl-CoA <=> 2-trans-Dodecenoyl-CoA + H2O (R04170, EC 4.2.1.17). Catalysed by enoyl-CoA hydratase: BN940_17451; 3-hydroxyacyl-CoA dehydrogenase / enoyl-CoA hydratase / 3-hydroxybutyryl-CoA epimerase: BN940_00546, BN940_14026.
(11) (S)-3-Hydroxydodecanoyl-CoA <=> 3-Oxododecanoyl-CoA. (S)-3-Hydroxydodecanoyl-CoA + NAD+ <=> 3-Oxododecanoyl-CoA + NADH + H+ (R04741, EC 1.1.1.35). Catalysed by 3-hydroxyacyl-CoA dehydrogenase / enoyl-CoA hydratase / 3-hydroxybutyryl-CoA epimerase: BN940_00546, BN940_14026; 3-hydroxyacyl-CoA dehydrogenase: BN940_00196, BN940_15376.
(12) 3-Oxododecanoyl-CoA <=> Decanoyl-CoA + Acetyl-CoA. Decanoyl-CoA + Acetyl-CoA <=> CoA + 3-Oxododecanoyl-CoA (R04742, EC 2.3.1.16). Catalysed by acetyl-CoA acyltransferase: BN940_00191.
(13) Decanoyl-CoA => trans-Dec-2-enoyl-CoA. Decanoyl-CoA + FAD <=> trans-Dec-2-enoyl-CoA + FADH2 (R04754, EC 1.3.8.7, 1.3.8.8, 1.3.99.-). Catalysed by acyl-CoA dehydrogenase: BN940_14066, BN940_14186; long-chain-acyl-CoA dehydrogenase: BN940_14046; acyl-CoA dehydrogenase: BN940_00536.
(14) trans-Dec-2-enoyl-CoA <=> (S)-Hydroxydecanoyl-CoA. (S)-Hydroxydecanoyl-CoA <=> trans-Dec-2-enoyl-CoA + H2O (R04744, EC 4.2.1.17). Catalysed by enoyl-CoA hydratase: BN940_17451; 3-hydroxyacyl-CoA dehydrogenase / enoyl-CoA hydratase / 3-hydroxybutyryl-CoA epimerase: BN940_00546, BN940_14026.
(15) (S)-Hydroxydecanoyl-CoA <=> 3-Oxodecanoyl-CoA. (S)-Hydroxydecanoyl-CoA + NAD+ <=> 3-Oxodecanoyl-CoA + NADH + H+ (R04743, EC 1.1.1.35). Catalysed by 3-hydroxyacyl-CoA dehydrogenase: BN940_00196, BN940_15376.
(16) 3-Oxodecanoyl-CoA <=> Octanoyl-CoA + Acetyl-CoA. Octanoyl-CoA + Acetyl-CoA <=> CoA + 3-Oxodecanoyl-CoA (R03778, EC 2.3.1.16). Catalysed by acetyl-CoA acyltransferase: BN940_00191.
(17) Octanoyl-CoA => trans-Oct-2-enoyl-CoA. Octanoyl-CoA + FAD <=> trans-Oct-2-enoyl-CoA + FADH2 (R03777, EC 1.3.8.7, 1.3.8.8, 1.3.99.-). Catalysed by acyl-CoA dehydrogenase: BN940_14066, BN940_14186; long-chain-acyl-CoA dehydrogenase: BN940_14046; acyl-CoA dehydrogenase: BN940_00536.
(18) trans-Oct-2-enoyl-CoA <=> (S)-3-Hydroxyoctanoyl-CoA. (S)-3-Hydroxyoctanoyl-CoA <=> trans-Oct-2-enoyl-CoA + H2O (R04746, EC 4.2.1.17). Catalysed by enoyl-CoA hydratase: BN940_17451; 3-hydroxyacyl-CoA dehydrogenase / enoyl-CoA hydratase / 3-hydroxybutyryl-CoA epimerase: BN940_00546, BN940_14026.
(19) (S)-3-Hydroxyoctanoyl-CoA <=> 3-Oxooctanoyl-CoA. (S)-3-Hydroxyoctanoyl-CoA + NAD+ <=> 3-Oxooctanoyl-CoA + NADH + H+ (R04745, EC 1.1.1.35). Catalysed by 3-hydroxyacyl-CoA dehydrogenase / enoyl-CoA hydratase / 3-hydroxybutyryl-CoA epimerase: BN940_00546, BN940_14026; 3-hydroxyacyl-CoA dehydrogenase: BN940_00196, BN940_15376.
(20) 3-Oxooctanoyl-CoA <=> Hexanoyl-CoA + Acetyl-CoA. Hexanoyl-CoA + Acetyl-CoA <=> CoA + 3-Oxooctanoyl-CoA (R04747, EC 2.3.1.16). Catalysed by acetyl-CoA acyltransferase: BN940_00191.
(21) Hexanoyl-CoA => trans-Hex-2-enoyl-CoA. Hexanoyl-CoA + FAD <=> trans-Hex-2-enoyl-CoA + FADH2 (R04751, EC 1.3.8.7, 1.3.8.8, 1.3.99.-). Catalysed by acyl-CoA dehydrogenase: BN940_14066, BN940_14186; long-chain-acyl-CoA dehydrogenase: BN940_14046; acyl-CoA dehydrogenase: BN940_00536.
(22) trans-Hex-2-enoyl-CoA <=> (S)-Hydroxyhexanoyl-CoA. (S)-Hydroxyhexanoyl-CoA <=> trans-Hex-2-enoyl-CoA + H2O (R04749, EC 4.2.1.17). Catalysed by enoyl-CoA hydratase: BN940_17451; 3-hydroxyacyl-CoA dehydrogenase / enoyl-CoA hydratase / 3-hydroxybutyryl-CoA epimerase: BN940_00546, BN940_14026.
(23) (S)-Hydroxyhexanoyl-CoA <=> 3-Oxohexanoyl-CoA. (S)-Hydroxyhexanoyl-CoA + NAD+ <=> 3-Oxohexanoyl-CoA + NADH + H+ (R04748, EC 1.1.1.35). Catalysed by 3-hydroxyacyl-CoA dehydrogenase / enoyl-CoA hydratase / 3-hydroxybutyryl-CoA epimerase: BN940_00546, BN940_14026; 3-hydroxyacyl-CoA dehydrogenase: BN940_00196, BN940_15376.
(24) 3-Oxohexanoyl-CoA <=> Butanoyl-CoA + Acetyl-CoA. Acetyl-CoA + Butanoyl-CoA <=> CoA + 3-Oxohexanoyl-CoA (R01177, EC 2.3.1.16, 2.3.1.9). Catalysed by acetyl-CoA C-acetyltransferase: BN940_00541, BN940_01506, BN940_08896, BN940_14231, BN940_14271; acetyl-CoA acyltransferase: BN940_00191.
(25) Butanoyl-CoA <=> Crotonoyl-CoA. Butanoyl-CoA + FAD <=> FADH2 + Crotonoyl-CoA (R01175, EC 1.3.8.7, 1.3.99.-). Catalysed by acyl-CoA dehydrogenase: BN940_14066, BN940_14186; acyl-CoA dehydrogenase: BN940_00536.
(26) Crotonoyl-CoA <=> (S)-3-Hydroxybutanoyl-CoA. (S)-3-Hydroxybutanoyl-CoA <=> Crotonoyl-CoA + H2O (R03026, EC 4.2.1.17). Catalysed by enoyl-CoA hydratase: BN940_17451; 3-hydroxyacyl-CoA dehydrogenase / enoyl-CoA hydratase / 3-hydroxybutyryl-CoA epimerase: BN940_00546, BN940_14026.
(27) (S)-3-Hydroxybutanoyl-CoA <=> Acetoacetyl-CoA. (S)-3-Hydroxybutanoyl-CoA + NAD+ <=> Acetoacetyl-CoA + NADH + H+ (R01975, EC 1.1.1.35). Catalysed by 3-hydroxyacyl-CoA dehydrogenase / enoyl-CoA hydratase / 3-hydroxybutyryl-CoA epimerase: BN940_00546, BN940_14026; 3-hydroxyacyl-CoA dehydrogenase: BN940_00196, BN940_15376.
(28) Acetoacetyl-CoA <=> Acetyl-CoA. 2 Acetyl-CoA <=> CoA + Acetoacetyl-CoA (R00238, EC 2.3.1.16, 2.3.1.9). Catalysed by acetyl-CoA C-acetyltransferase: BN940_00541, BN940_01506, BN940_08896, BN940_14231, BN940_14271; acetyl-CoA acyltransferase: BN940_00191.

Reaction sequence 3 (genes listed for only part of it)
(1) Acetyl-CoA => Malonyl-CoA. ATP + Acetyl-CoA + HCO3- <=> ADP + Orthophosphate + Malonyl-CoA (R00742, EC 6.4.1.2). Catalysed by acetyl-CoA carboxylase, biotin carboxylase subunit: BN940_17746; acetyl-CoA carboxylase carboxyl transferase subunit alpha: BN940_04881; acetyl-CoA carboxylase carboxyl transferase subunit beta: BN940_05346; acetyl-CoA carboxylase biotin carboxyl carrier protein: BN940_17751.
(2) Malonyl-CoA => Malonyl-[acyl-carrier protein]. Malonyl-CoA + Acyl-carrier protein <=> CoA + Malonyl-[acyl-carrier protein] (R01626, EC 2.3.1.39). Catalysed by [acyl-carrier-protein] S-malonyltransferase: BN940_05411.
(3) From the substrate of step 1: Acetyl-CoA => Acetyl-[acyl-carrier protein]. Reaction R01624. No gene is listed for this step.
(4) Acetyl-[acyl-carrier protein] + Malonyl-[acyl-carrier protein] => Acetoacetyl-[acp]. Reaction R04355 (BN940_10511, BN940_05431), as in step 1 of reaction sequence 1.
* Alternative to steps 3-4: Acetyl-CoA + Malonyl-[acyl-carrier protein] => Acetoacetyl-[acp]. Acetyl-CoA + Malonyl-[acyl-carrier protein] <=> Acetoacetyl-[acp] + CoA + CO2 (R10707, EC 2.3.1.180). Catalysed by 3-oxoacyl-[acyl-carrier-protein] synthase III: BN940_05406.

Further reactions
* Hexadecanoic acid => Palmitoyl-CoA. ATP + Hexadecanoic acid + CoA <=> AMP + Palmitoyl-CoA + Diphosphate (R01280, EC 6.2.1.3). Catalysed by long-chain-fatty-acid---CoA ligase: BN940_00571, BN940_03141, BN940_05616.
* Hexadecanoyl-[acp] => 3-Oxostearoyl-[acp]. Hexadecanoyl-[acp] + Malonyl-[acyl-carrier protein] <=> 3-Oxostearoyl-[acp] + Acyl-carrier protein + CO2 (R07762, EC 2.3.1.179, 2.3.1.41). Catalysed by 3-oxoacyl-[acyl-carrier-protein] synthase I: BN940_10511; 3-oxoacyl-[acyl-carrier-protein] synthase II: BN940_05431.
* 3-Oxostearoyl-[acp] => (3R)-3-Hydroxyoctadecanoyl-[acyl-carrier protein]. 3-Oxostearoyl-[acp] + NADPH + H+ <=> (3R)-3-Hydroxyoctadecanoyl-[acyl-carrier protein] + NADP+ (R07763, EC 1.1.1.100). Catalysed by 3-oxoacyl-[acyl-carrier protein] reductase: BN940_01336, BN940_01441, BN940_05416, BN940_06701, BN940_06761, BN940_15416.
* (3R)-3-Hydroxyoctadecanoyl-[acyl-carrier protein] => (2E)-Octadecenoyl-[acp]. (3R)-3-Hydroxyoctadecanoyl-[acyl-carrier protein] <=> (2E)-Octadecenoyl-[acp] + H2O (R07764, EC 2.3.1.-, 4.2.1.-). Catalysed by 3-hydroxyacyl-[acyl-carrier-protein] dehydratase: BN940_09936.
* (2E)-Octadecenoyl-[acp] => Octadecanoyl-[acyl-carrier protein]. (2E)-Octadecenoyl-[acp] + NADH + H+ <=> Octadecanoyl-[acyl-carrier protein] + NAD+ (R07765, EC 1.3.1.9). Catalysed by enoyl-[acyl-carrier protein] reductase I: BN940_17576.
* Links Stearoyl-CoA and Oleoyl-CoA. Stearoyl-CoA + 2 Ferrocytochrome b5 + Oxygen + 2 H+ <=> Oleoyl-CoA + 2 Ferricytochrome b5 + 2 H2O (R02222, EC 1.14.19.1). Catalysed by stearoyl-CoA desaturase (Delta-9 desaturase): Fatty acid desaturase (BN940_11346).

Name of this pathway: Fatty acid metabolism - Castellaniella defragrans
KEGG pathway cdn01212
Class: Pathway map

Modules complete in this genome
* beta-Oxidation, acyl-CoA synthesis (M00086)
* Fatty acid biosynthesis, initiation (M00082)
* Fatty acid biosynthesis, elongation (M00083)
* beta-Oxidation (M00087)
